Porphyrin and chlorophyll metabolism in an organism or community that the file does not name
Subsystem of Full_Data_Base.xml (MarindeMasLab/THG_The-Human-GEM-protocol), a genome-scale metabolic model of an organism or community that the file does not name. It holds 35 reactions and 26 genes.

1. R02480_cytosol, EC 4.4.1.17
   Cytochrome c -> 2 Apocytochrome c + Heme + 2 H+  (cytosol)
   Genes: HCCS
   KEGG R02480

2. R00311_cytosol, EC 1.14.14.18
   2 Oxygen + Heme + 1.33333 [Reduced NADPH---hemoprotein reductase] -> H2O + CO + Biliverdin + 1.33333 [Oxidized NADPH---hemoprotein reductase] + Fe2+  (cytosol)
   Genes: HMOX2 or HMOX1
   KEGG R00311

3. R00310_cytosol, EC 4.98.1.1
   Protoporphyrin + Fe2+ -> Heme + 2 H+  (cytosol)
   Genes: FECH
   KEGG R00310

4. R07411_cytosol, EC 2.5.1.141
   Heme + H2O + trans,trans-Farnesyl diphosphate + 2 H+ -> Heme O + Diphosphate  (cytosol)
   Genes: COX10
   KEGG R07411

5. R07412_cytosol, EC 1.17.99.9
   Heme O + H2O + Acceptor -> Heme A + Reduced acceptor  (cytosol)
   Genes: COX15
   KEGG R07412

6. R04979_cytosol, EC 3.2.1.31
   Bilirubin beta-diglucuronide + 2 H2O + 3 Reduced acceptor -> D-Urobilinogen + 2 D-Glucuronate + 3 Acceptor  (cytosol)
   Genes: HS or GUSB or KL
   KEGG R04979

7. R11329_cytosol, EC 4.98.1.1
   Fe-coproporphyrin III + H+ -> Coproporphyrin III + Fe2+  (cytosol)
   Genes: FECH
   KEGG R11329

8. R01492_cytosol, EC 2.5.1.17
   ATP + Cob(I)alamin -> Triphosphate + Cobamide coenzyme + H+  (cytosol)
   KEGG R01492

9. R01492_mitochondria, EC 2.5.1.17
   ATP + Cob(I)alamin -> Triphosphate + Cobamide coenzyme + H+  (mitochondrion)
   Genes: MMAB
   KEGG R01492

10. R00311_nucleus, EC 1.14.14.18
   2 Oxygen + Heme + 1.33333 [Reduced NADPH---hemoprotein reductase] -> H2O + CO + Biliverdin + 1.33333 [Oxidized NADPH---hemoprotein reductase] + Fe2+  (nucleus)
   Genes: HMOX1
   KEGG R00311

11. R00311_mitochondria, EC 1.14.14.18
   2 Oxygen + Heme + 1.33333 [Reduced NADPH---hemoprotein reductase] -> H2O + CO + Biliverdin + 1.33333 [Oxidized NADPH---hemoprotein reductase] + Fe2+  (mitochondrion)
   Genes: HMOX1
   KEGG R00311

12. R00311_extracellular, EC 1.14.14.18
   2 Oxygen + Heme + 1.33333 [Reduced NADPH---hemoprotein reductase] -> H2O + CO + Biliverdin + 1.33333 [Oxidized NADPH---hemoprotein reductase] + Fe2+  (extracellular space)
   Genes: HMOX1
   KEGG R00311

13. R00311_endoplasmic reticulum, EC 1.14.14.18
   2 Oxygen + Heme + 1.33333 [Reduced NADPH---hemoprotein reductase] -> H2O + CO + Biliverdin + 1.33333 [Oxidized NADPH---hemoprotein reductase] + Fe2+  (endoplasmic reticulum)
   Genes: HMOX2 or HMOX1
   KEGG R00311

14. R07411_mitochondria, EC 2.5.1.141
   Heme + H2O + trans,trans-Farnesyl diphosphate + 2 H+ -> Heme O + Diphosphate  (mitochondrion)
   Genes: COX10
   KEGG R07411

15. R07412_mitochondria, EC 1.17.99.9
   Heme O + H2O + Acceptor -> Heme A + Reduced acceptor  (mitochondrion)
   Genes: COX15
   KEGG R07412

16. R07411_nucleus, EC 2.5.1.141
   Heme + H2O + trans,trans-Farnesyl diphosphate + 2 H+ -> Heme O + Diphosphate  (nucleus)
   Genes: COX10
   KEGG R07411

17. R07412_nucleus, EC 1.17.99.9
   Heme O + H2O + Acceptor -> Heme A + Reduced acceptor  (nucleus)
   Genes: COX15
   KEGG R07412

18. R04972_cytosol, EC 4.1.1.37
   Uroporphyrinogen I + 4 H+ -> Coproporphyrinogen I + 4 CO2  (cytosol)
   Genes: UROD
   KEGG R04972

19. R04178_mitochondria, EC 1.3.3.4
   Coproporphyrinogen III + 3 Oxygen -> Coproporphyrin III + 3 Hydrogen peroxide  (mitochondrion)
   Genes: PPOX
   KEGG R04178

20. R02389_cytosol, EC 2.4.1.17
   2 UDP-glucuronate + Bilirubin -> 2 UDP + Bilirubin beta-diglucuronide  (cytosol)
   Genes: UGT2B11 or UGT1A8 or UGT1A4
   KEGG R02389

21. R12184_mitochondria, EC 2.5.1.17
   ATP + Cob(II)yrinate a,c diamide + [Reduced NADPH---hemoprotein reductase] -> Triphosphate + Adenosyl cobyrinate a,c diamide + [Oxidized NADPH---hemoprotein reductase] + 3 H+  (mitochondrion)
   Genes: MMAB
   KEGG R12184

22. R00036_cytosol, EC 4.2.1.24
   2 5-Aminolevulinate -> Porphobilinogen + 2 H2O + H+  (cytosol)
   Genes: ALAD
   KEGG R00036

23. R00084_cytosol, EC 2.5.1.61
   4 Porphobilinogen + H2O -> Hydroxymethylbilane + 4 Ammonia + 4 H+  (cytosol)
   Genes: HMBS
   KEGG R00084

24. R03165_cytosol, EC 4.2.1.75
   Hydroxymethylbilane -> Uroporphyrinogen III + H2O  (cytosol)
   Genes: UROS
   KEGG R03165

25. R03197_cytosol, EC 4.1.1.37
   Uroporphyrinogen III + 4 H+ -> Coproporphyrinogen III + 4 CO2  (cytosol)
   Genes: UROD
   KEGG R03197

26. R03220_cytosol, EC 1.3.3.3
   2 Coproporphyrinogen III + Oxygen -> 2 Protoporphyrinogen IX + 4 CO2 + 2 H2O  (cytosol)
   Genes: CPOX
   KEGG R03220

27. R03222_cytosol, EC 1.3.3.4
   Protoporphyrinogen IX + 3 Oxygen -> Protoporphyrin + 3 Hydrogen peroxide  (cytosol)
   KEGG R03222

28. R04178_cytosol, EC 1.3.3.4
   Coproporphyrinogen III + 3 Oxygen -> Coproporphyrin III + 3 Hydrogen peroxide  (cytosol)
   KEGG R04178

29. R00078_cytosol, EC 1.16.3.1
   Oxygen + 4 H+ -> 2 H2O  (cytosol)
   Genes: FTMT or FXN or CP or FTH1
   KEGG R00078

30. R00078_mitochondria, EC 1.16.3.1
   Oxygen + 4 H+ -> 2 H2O  (mitochondrion)
   Genes: FTMT
   KEGG R00078

31. R00078_nucleus, EC 1.16.3.1
   Oxygen + 4 H+ -> 2 H2O  (nucleus)
   Genes: FTMT
   KEGG R00078

32. R05220_mitochondria, EC 2.5.1.17
   Cob(I)yrinate a,c diamide + ATP -> Adenosyl cobyrinate a,c diamide + Triphosphate  (mitochondrion)
   Genes: MMAB
   KEGG R05220

33. R05578_cytosol, EC 6.1.1.17
   tRNA(Glu) + L-Glutamate + ATP -> L-Glutamyl-tRNA(Glu) + Diphosphate + AMP  (cytosol)
   Genes: EPRS1 or EARS2 or PARS2
   KEGG R05578

34. R07268_mitochondria, EC 2.5.1.17
   ATP + Cobinamide -> Triphosphate + Adenosyl cobinamide  (mitochondrion)
   Genes: MMAB
   KEGG R07268

35. R03222_mitochondria, EC 1.3.3.4
   Protoporphyrinogen IX + 3 Oxygen -> Protoporphyrin + 3 Hydrogen peroxide  (mitochondrion)
   Genes: PPOX
   KEGG R03222

Genes: HCCS, UROD, FECH, HMBS, CPOX, UROS, MMAB, HMOX2, HMOX1, COX10, PPOX, UGT2B11, UGT1A8, UGT1A4, ALAD, COX15, FTMT, FXN, CP, FTH1, EPRS1, EARS2, PARS2, HS, GUSB, KL